ecMycoModel_max (Blanka-Izso/GECKO): Fatty Acid Metabolism (part 2 of 5)
Organism: Mycobacterium tuberculosis H37Rv
1401 reactions and 91 genes.
The model file names no subsystems; reactions are grouped by the subsystem or pathway that their identifiers have in BiGG, VMH, KEGG or MetaCyc, so a group may be only a fragment of its pathway.

reaction | equation | compartment | EC | gene rule | PMID
FAD_10_EXP_40 | CoA + 1-decanoyl-CoA + FAD + NAD+ -> Acetyl-CoA + FADH2 + NADH + Octanoyl-CoA (n-C8:0CoA) | cytosol | - | echA7 | -
FAD_10_EXP_41 | CoA + 1-decanoyl-CoA + FAD + NAD+ -> Acetyl-CoA + FADH2 + NADH + Octanoyl-CoA (n-C8:0CoA) | cytosol | - | echA8 | -
FAD_10_EXP_42 | CoA + 1-decanoyl-CoA + FAD + NAD+ -> Acetyl-CoA + FADH2 + NADH + Octanoyl-CoA (n-C8:0CoA) | cytosol | - | echA9 | -
FAD_10_EXP_43 | CoA + 1-decanoyl-CoA + FAD + NAD+ -> Acetyl-CoA + FADH2 + NADH + Octanoyl-CoA (n-C8:0CoA) | cytosol | - | echA11 | -
FAD_10_EXP_44 | CoA + 1-decanoyl-CoA + FAD + NAD+ -> Acetyl-CoA + FADH2 + NADH + Octanoyl-CoA (n-C8:0CoA) | cytosol | - | echA10 | -
FAD_10_EXP_45 | CoA + 1-decanoyl-CoA + FAD + NAD+ -> Acetyl-CoA + FADH2 + NADH + Octanoyl-CoA (n-C8:0CoA) | cytosol | - | echA12 | -
FAD_10_EXP_46 | CoA + 1-decanoyl-CoA + FAD + NAD+ -> Acetyl-CoA + FADH2 + NADH + Octanoyl-CoA (n-C8:0CoA) | cytosol | - | echA13 | -
FAD_10_EXP_47 | CoA + 1-decanoyl-CoA + FAD + NAD+ -> Acetyl-CoA + FADH2 + NADH + Octanoyl-CoA (n-C8:0CoA) | cytosol | - | echA14 | -
FAD_10_EXP_48 | CoA + 1-decanoyl-CoA + FAD + NAD+ -> Acetyl-CoA + FADH2 + NADH + Octanoyl-CoA (n-C8:0CoA) | cytosol | - | echA15 | -
FAD_10_EXP_49 | CoA + 1-decanoyl-CoA + FAD + NAD+ -> Acetyl-CoA + FADH2 + NADH + Octanoyl-CoA (n-C8:0CoA) | cytosol | - | echA16 | -
FAD_10_EXP_5 | CoA + 1-decanoyl-CoA + FAD + NAD+ -> Acetyl-CoA + FADH2 + NADH + Octanoyl-CoA (n-C8:0CoA) | cytosol | - | fadE5 | -
FAD_10_EXP_50 | CoA + 1-decanoyl-CoA + FAD + NAD+ -> Acetyl-CoA + FADH2 + NADH + Octanoyl-CoA (n-C8:0CoA) | cytosol | - | echA17 | -
FAD_10_EXP_51 | CoA + 1-decanoyl-CoA + FAD + NAD+ -> Acetyl-CoA + FADH2 + NADH + Octanoyl-CoA (n-C8:0CoA) | cytosol | - | echA19 | -
FAD_10_EXP_52 | CoA + 1-decanoyl-CoA + FAD + NAD+ -> Acetyl-CoA + FADH2 + NADH + Octanoyl-CoA (n-C8:0CoA) | cytosol | - | echA20 | -
FAD_10_EXP_53 | CoA + 1-decanoyl-CoA + FAD + NAD+ -> Acetyl-CoA + FADH2 + NADH + Octanoyl-CoA (n-C8:0CoA) | cytosol | - | echA21 | -
FAD_10_EXP_54 | CoA + 1-decanoyl-CoA + FAD + NAD+ -> Acetyl-CoA + FADH2 + NADH + Octanoyl-CoA (n-C8:0CoA) | cytosol | - | echA6 | -
FAD_9_EXP_10 | CoA + Dodecanoyl-CoA + FAD + NAD+ -> Acetyl-CoA + 1-decanoyl-CoA + FADH2 + NADH | cytosol | - | fadE12 | -
FAD_10_EXP_55 | CoA + 1-decanoyl-CoA + FAD + NAD+ -> Acetyl-CoA + FADH2 + NADH + Octanoyl-CoA (n-C8:0CoA) | cytosol | - | Rv3374 | -
FAD_10_EXP_56 | CoA + 1-decanoyl-CoA + FAD + NAD+ -> Acetyl-CoA + FADH2 + NADH + Octanoyl-CoA (n-C8:0CoA) | cytosol | - | echA18 and fadB2 | -
FAD_10_EXP_57 | CoA + 1-decanoyl-CoA + FAD + NAD+ -> Acetyl-CoA + FADH2 + NADH + Octanoyl-CoA (n-C8:0CoA) | cytosol | - | fadB3 | -
FAD_10_EXP_58 | CoA + 1-decanoyl-CoA + FAD + NAD+ -> Acetyl-CoA + FADH2 + NADH + Octanoyl-CoA (n-C8:0CoA) | cytosol | - | fadB5 | -
FAD_10_EXP_59 | CoA + 1-decanoyl-CoA + FAD + NAD+ -> Acetyl-CoA + FADH2 + NADH + Octanoyl-CoA (n-C8:0CoA) | cytosol | - | fadB4 and fadA2 | -
FAD_10_EXP_6 | CoA + 1-decanoyl-CoA + FAD + NAD+ -> Acetyl-CoA + FADH2 + NADH + Octanoyl-CoA (n-C8:0CoA) | cytosol | - | fadE6 | -
FAD_10_EXP_60 | CoA + 1-decanoyl-CoA + FAD + NAD+ -> Acetyl-CoA + FADH2 + NADH + Octanoyl-CoA (n-C8:0CoA) | cytosol | - | fadA3 | -
FAD_10_EXP_61 | CoA + 1-decanoyl-CoA + FAD + NAD+ -> Acetyl-CoA + FADH2 + NADH + Octanoyl-CoA (n-C8:0CoA) | cytosol | - | fadA5 | -
FAD_10_EXP_62 | CoA + 1-decanoyl-CoA + FAD + NAD+ -> Acetyl-CoA + FADH2 + NADH + Octanoyl-CoA (n-C8:0CoA) | cytosol | - | fadA6 | -
FAD_10_EXP_63 | CoA + 1-decanoyl-CoA + FAD + NAD+ -> Acetyl-CoA + FADH2 + NADH + Octanoyl-CoA (n-C8:0CoA) | cytosol | - | fadA4 | -
FAD_10_EXP_64 | CoA + 1-decanoyl-CoA + FAD + NAD+ -> Acetyl-CoA + FADH2 + NADH + Octanoyl-CoA (n-C8:0CoA) | cytosol | - | Rv0859 | -
FAD_10_EXP_7 | CoA + 1-decanoyl-CoA + FAD + NAD+ -> Acetyl-CoA + FADH2 + NADH + Octanoyl-CoA (n-C8:0CoA) | cytosol | - | fadE7 | -
FAD_10_EXP_8 | CoA + 1-decanoyl-CoA + FAD + NAD+ -> Acetyl-CoA + FADH2 + NADH + Octanoyl-CoA (n-C8:0CoA) | cytosol | - | fadE9 | -
FAD_10_EXP_9 | CoA + 1-decanoyl-CoA + FAD + NAD+ -> Acetyl-CoA + FADH2 + NADH + Octanoyl-CoA (n-C8:0CoA) | cytosol | - | fadE10 | -
FAD_9_EXP_11 | CoA + Dodecanoyl-CoA + FAD + NAD+ -> Acetyl-CoA + 1-decanoyl-CoA + FADH2 + NADH | cytosol | - | fadE13 | -
FAD_9_EXP_12 | CoA + Dodecanoyl-CoA + FAD + NAD+ -> Acetyl-CoA + 1-decanoyl-CoA + FADH2 + NADH | cytosol | - | mbtN | -
FAD_9_EXP_13 | CoA + Dodecanoyl-CoA + FAD + NAD+ -> Acetyl-CoA + 1-decanoyl-CoA + FADH2 + NADH | cytosol | - | fadE15 | -
FAD_9_EXP_14 | CoA + Dodecanoyl-CoA + FAD + NAD+ -> Acetyl-CoA + 1-decanoyl-CoA + FADH2 + NADH | cytosol | - | fadE16 | -
FAD_9_EXP_15 | CoA + Dodecanoyl-CoA + FAD + NAD+ -> Acetyl-CoA + 1-decanoyl-CoA + FADH2 + NADH | cytosol | - | fadE18 | -
FAD_9_EXP_16 | CoA + Dodecanoyl-CoA + FAD + NAD+ -> Acetyl-CoA + 1-decanoyl-CoA + FADH2 + NADH | cytosol | - | fadE17 | -
FAD_9_EXP_17 | CoA + Dodecanoyl-CoA + FAD + NAD+ -> Acetyl-CoA + 1-decanoyl-CoA + FADH2 + NADH | cytosol | - | fadE20 | -
FAD_9_EXP_18 | CoA + Dodecanoyl-CoA + FAD + NAD+ -> Acetyl-CoA + 1-decanoyl-CoA + FADH2 + NADH | cytosol | - | fadE21 | -
FAD_9_EXP_19 | CoA + Dodecanoyl-CoA + FAD + NAD+ -> Acetyl-CoA + 1-decanoyl-CoA + FADH2 + NADH | cytosol | - | fadE22 | -
FAD_9_EXP_2 | CoA + Dodecanoyl-CoA + FAD + NAD+ -> Acetyl-CoA + 1-decanoyl-CoA + FADH2 + NADH | cytosol | - | fadE2 | -
FAD_9_EXP_20 | CoA + Dodecanoyl-CoA + FAD + NAD+ -> Acetyl-CoA + 1-decanoyl-CoA + FADH2 + NADH | cytosol | - | fadE24 | -
FAD_9_EXP_21 | CoA + Dodecanoyl-CoA + FAD + NAD+ -> Acetyl-CoA + 1-decanoyl-CoA + FADH2 + NADH | cytosol | - | fadE23 | -
FAD_9_EXP_22 | CoA + Dodecanoyl-CoA + FAD + NAD+ -> Acetyl-CoA + 1-decanoyl-CoA + FADH2 + NADH | cytosol | - | fadE25 | -
FAD_9_EXP_23 | CoA + Dodecanoyl-CoA + FAD + NAD+ -> Acetyl-CoA + 1-decanoyl-CoA + FADH2 + NADH | cytosol | - | fadE26 | -
FAD_9_EXP_24 | CoA + Dodecanoyl-CoA + FAD + NAD+ -> Acetyl-CoA + 1-decanoyl-CoA + FADH2 + NADH | cytosol | - | fadE27 | -
FAD_9_EXP_25 | CoA + Dodecanoyl-CoA + FAD + NAD+ -> Acetyl-CoA + 1-decanoyl-CoA + FADH2 + NADH | cytosol | - | fadE29 | -
FAD_9_EXP_26 | CoA + Dodecanoyl-CoA + FAD + NAD+ -> Acetyl-CoA + 1-decanoyl-CoA + FADH2 + NADH | cytosol | - | fadE28 | -
FAD_9_EXP_27 | CoA + Dodecanoyl-CoA + FAD + NAD+ -> Acetyl-CoA + 1-decanoyl-CoA + FADH2 + NADH | cytosol | - | fadE30 | -
FAD_9_EXP_28 | CoA + Dodecanoyl-CoA + FAD + NAD+ -> Acetyl-CoA + 1-decanoyl-CoA + FADH2 + NADH | cytosol | - | fadE31 | -
FAD_9_EXP_29 | CoA + Dodecanoyl-CoA + FAD + NAD+ -> Acetyl-CoA + 1-decanoyl-CoA + FADH2 + NADH | cytosol | - | fadE32 | -
FAD_9_EXP_3 | CoA + Dodecanoyl-CoA + FAD + NAD+ -> Acetyl-CoA + 1-decanoyl-CoA + FADH2 + NADH | cytosol | - | Rv0215c | -
FAD_9_EXP_30 | CoA + Dodecanoyl-CoA + FAD + NAD+ -> Acetyl-CoA + 1-decanoyl-CoA + FADH2 + NADH | cytosol | - | fadE33 | -
FAD_9_EXP_31 | CoA + Dodecanoyl-CoA + FAD + NAD+ -> Acetyl-CoA + 1-decanoyl-CoA + FADH2 + NADH | cytosol | - | fadE34 | -
FAD_9_EXP_32 | CoA + Dodecanoyl-CoA + FAD + NAD+ -> Acetyl-CoA + 1-decanoyl-CoA + FADH2 + NADH | cytosol | - | fadE36 | -
FAD_9_EXP_33 | CoA + Dodecanoyl-CoA + FAD + NAD+ -> Acetyl-CoA + 1-decanoyl-CoA + FADH2 + NADH | cytosol | - | fadE35 | -
FAD_9_EXP_34 | CoA + Dodecanoyl-CoA + FAD + NAD+ -> Acetyl-CoA + 1-decanoyl-CoA + FADH2 + NADH | cytosol | - | fadE8 | -
FAD_9_EXP_35 | CoA + Dodecanoyl-CoA + FAD + NAD+ -> Acetyl-CoA + 1-decanoyl-CoA + FADH2 + NADH | cytosol | - | fadE19 and echA1 | -
FAD_9_EXP_36 | CoA + Dodecanoyl-CoA + FAD + NAD+ -> Acetyl-CoA + 1-decanoyl-CoA + FADH2 + NADH | cytosol | - | echA2 | -
FAD_9_EXP_37 | CoA + Dodecanoyl-CoA + FAD + NAD+ -> Acetyl-CoA + 1-decanoyl-CoA + FADH2 + NADH | cytosol | - | echA3 | -
FAD_9_EXP_38 | CoA + Dodecanoyl-CoA + FAD + NAD+ -> Acetyl-CoA + 1-decanoyl-CoA + FADH2 + NADH | cytosol | - | echA4 | -
FAD_9_EXP_39 | CoA + Dodecanoyl-CoA + FAD + NAD+ -> Acetyl-CoA + 1-decanoyl-CoA + FADH2 + NADH | cytosol | - | echA5 | -
FAD_9_EXP_4 | CoA + Dodecanoyl-CoA + FAD + NAD+ -> Acetyl-CoA + 1-decanoyl-CoA + FADH2 + NADH | cytosol | - | fadE4 | -
FAD_9_EXP_40 | CoA + Dodecanoyl-CoA + FAD + NAD+ -> Acetyl-CoA + 1-decanoyl-CoA + FADH2 + NADH | cytosol | - | echA7 | -
FAD_9_EXP_41 | CoA + Dodecanoyl-CoA + FAD + NAD+ -> Acetyl-CoA + 1-decanoyl-CoA + FADH2 + NADH | cytosol | - | echA8 | -
FAD_9_EXP_42 | CoA + Dodecanoyl-CoA + FAD + NAD+ -> Acetyl-CoA + 1-decanoyl-CoA + FADH2 + NADH | cytosol | - | echA9 | -
FAD_9_EXP_43 | CoA + Dodecanoyl-CoA + FAD + NAD+ -> Acetyl-CoA + 1-decanoyl-CoA + FADH2 + NADH | cytosol | - | echA11 | -
FAD_9_EXP_44 | CoA + Dodecanoyl-CoA + FAD + NAD+ -> Acetyl-CoA + 1-decanoyl-CoA + FADH2 + NADH | cytosol | - | echA10 | -
FAD_9_EXP_45 | CoA + Dodecanoyl-CoA + FAD + NAD+ -> Acetyl-CoA + 1-decanoyl-CoA + FADH2 + NADH | cytosol | - | echA12 | -
FAD_9_EXP_46 | CoA + Dodecanoyl-CoA + FAD + NAD+ -> Acetyl-CoA + 1-decanoyl-CoA + FADH2 + NADH | cytosol | - | echA13 | -
FAD_9_EXP_47 | CoA + Dodecanoyl-CoA + FAD + NAD+ -> Acetyl-CoA + 1-decanoyl-CoA + FADH2 + NADH | cytosol | - | echA14 | -
FAD_9_EXP_48 | CoA + Dodecanoyl-CoA + FAD + NAD+ -> Acetyl-CoA + 1-decanoyl-CoA + FADH2 + NADH | cytosol | - | echA15 | -
FAD_9_EXP_49 | CoA + Dodecanoyl-CoA + FAD + NAD+ -> Acetyl-CoA + 1-decanoyl-CoA + FADH2 + NADH | cytosol | - | echA16 | -
FAD_9_EXP_5 | CoA + Dodecanoyl-CoA + FAD + NAD+ -> Acetyl-CoA + 1-decanoyl-CoA + FADH2 + NADH | cytosol | - | fadE5 | -
FAD_9_EXP_50 | CoA + Dodecanoyl-CoA + FAD + NAD+ -> Acetyl-CoA + 1-decanoyl-CoA + FADH2 + NADH | cytosol | - | echA17 | -
FAD_9_EXP_51 | CoA + Dodecanoyl-CoA + FAD + NAD+ -> Acetyl-CoA + 1-decanoyl-CoA + FADH2 + NADH | cytosol | - | echA19 | -
FAD_9_EXP_52 | CoA + Dodecanoyl-CoA + FAD + NAD+ -> Acetyl-CoA + 1-decanoyl-CoA + FADH2 + NADH | cytosol | - | echA20 | -
FAD_9_EXP_53 | CoA + Dodecanoyl-CoA + FAD + NAD+ -> Acetyl-CoA + 1-decanoyl-CoA + FADH2 + NADH | cytosol | - | echA21 | -
FAD_9_EXP_54 | CoA + Dodecanoyl-CoA + FAD + NAD+ -> Acetyl-CoA + 1-decanoyl-CoA + FADH2 + NADH | cytosol | - | echA6 | -
FAD_8_EXP_10 | CoA + FAD + NAD+ + Tetradecanoyl-CoA (n-C14:0CoA) -> Acetyl-CoA + Dodecanoyl-CoA + FADH2 + NADH | cytosol | - | fadE12 | -
FAD_9_EXP_55 | CoA + Dodecanoyl-CoA + FAD + NAD+ -> Acetyl-CoA + 1-decanoyl-CoA + FADH2 + NADH | cytosol | - | Rv3374 | -
FAD_9_EXP_56 | CoA + Dodecanoyl-CoA + FAD + NAD+ -> Acetyl-CoA + 1-decanoyl-CoA + FADH2 + NADH | cytosol | - | echA18 and fadB2 | -
FAD_9_EXP_57 | CoA + Dodecanoyl-CoA + FAD + NAD+ -> Acetyl-CoA + 1-decanoyl-CoA + FADH2 + NADH | cytosol | - | fadB3 | -
FAD_9_EXP_58 | CoA + Dodecanoyl-CoA + FAD + NAD+ -> Acetyl-CoA + 1-decanoyl-CoA + FADH2 + NADH | cytosol | - | fadB5 | -
FAD_9_EXP_59 | CoA + Dodecanoyl-CoA + FAD + NAD+ -> Acetyl-CoA + 1-decanoyl-CoA + FADH2 + NADH | cytosol | - | fadB4 and fadA2 | -
FAD_9_EXP_6 | CoA + Dodecanoyl-CoA + FAD + NAD+ -> Acetyl-CoA + 1-decanoyl-CoA + FADH2 + NADH | cytosol | - | fadE6 | -
FAD_9_EXP_60 | CoA + Dodecanoyl-CoA + FAD + NAD+ -> Acetyl-CoA + 1-decanoyl-CoA + FADH2 + NADH | cytosol | - | fadA3 | -
FAD_9_EXP_61 | CoA + Dodecanoyl-CoA + FAD + NAD+ -> Acetyl-CoA + 1-decanoyl-CoA + FADH2 + NADH | cytosol | - | fadA5 | -
FAD_9_EXP_62 | CoA + Dodecanoyl-CoA + FAD + NAD+ -> Acetyl-CoA + 1-decanoyl-CoA + FADH2 + NADH | cytosol | - | fadA6 | -
FAD_9_EXP_63 | CoA + Dodecanoyl-CoA + FAD + NAD+ -> Acetyl-CoA + 1-decanoyl-CoA + FADH2 + NADH | cytosol | - | fadA4 | -
FAD_9_EXP_64 | CoA + Dodecanoyl-CoA + FAD + NAD+ -> Acetyl-CoA + 1-decanoyl-CoA + FADH2 + NADH | cytosol | - | Rv0859 | -
FAD_9_EXP_7 | CoA + Dodecanoyl-CoA + FAD + NAD+ -> Acetyl-CoA + 1-decanoyl-CoA + FADH2 + NADH | cytosol | - | fadE7 | -
FAD_9_EXP_8 | CoA + Dodecanoyl-CoA + FAD + NAD+ -> Acetyl-CoA + 1-decanoyl-CoA + FADH2 + NADH | cytosol | - | fadE9 | -
FAD_9_EXP_9 | CoA + Dodecanoyl-CoA + FAD + NAD+ -> Acetyl-CoA + 1-decanoyl-CoA + FADH2 + NADH | cytosol | - | fadE10 | -
FAD_8_EXP_11 | CoA + FAD + NAD+ + Tetradecanoyl-CoA (n-C14:0CoA) -> Acetyl-CoA + Dodecanoyl-CoA + FADH2 + NADH | cytosol | - | fadE13 | -
FAD_8_EXP_12 | CoA + FAD + NAD+ + Tetradecanoyl-CoA (n-C14:0CoA) -> Acetyl-CoA + Dodecanoyl-CoA + FADH2 + NADH | cytosol | - | mbtN | -
FAD_8_EXP_13 | CoA + FAD + NAD+ + Tetradecanoyl-CoA (n-C14:0CoA) -> Acetyl-CoA + Dodecanoyl-CoA + FADH2 + NADH | cytosol | - | fadE15 | -
FAD_8_EXP_14 | CoA + FAD + NAD+ + Tetradecanoyl-CoA (n-C14:0CoA) -> Acetyl-CoA + Dodecanoyl-CoA + FADH2 + NADH | cytosol | - | fadE16 | -
FAD_8_EXP_15 | CoA + FAD + NAD+ + Tetradecanoyl-CoA (n-C14:0CoA) -> Acetyl-CoA + Dodecanoyl-CoA + FADH2 + NADH | cytosol | - | fadE18 | -
FAD_8_EXP_16 | CoA + FAD + NAD+ + Tetradecanoyl-CoA (n-C14:0CoA) -> Acetyl-CoA + Dodecanoyl-CoA + FADH2 + NADH | cytosol | - | fadE17 | -
FAD_8_EXP_17 | CoA + FAD + NAD+ + Tetradecanoyl-CoA (n-C14:0CoA) -> Acetyl-CoA + Dodecanoyl-CoA + FADH2 + NADH | cytosol | - | fadE20 | -
FAD_8_EXP_18 | CoA + FAD + NAD+ + Tetradecanoyl-CoA (n-C14:0CoA) -> Acetyl-CoA + Dodecanoyl-CoA + FADH2 + NADH | cytosol | - | fadE21 | -
FAD_8_EXP_19 | CoA + FAD + NAD+ + Tetradecanoyl-CoA (n-C14:0CoA) -> Acetyl-CoA + Dodecanoyl-CoA + FADH2 + NADH | cytosol | - | fadE22 | -
FAD_8_EXP_2 | CoA + FAD + NAD+ + Tetradecanoyl-CoA (n-C14:0CoA) -> Acetyl-CoA + Dodecanoyl-CoA + FADH2 + NADH | cytosol | - | fadE2 | -
FAD_8_EXP_20 | CoA + FAD + NAD+ + Tetradecanoyl-CoA (n-C14:0CoA) -> Acetyl-CoA + Dodecanoyl-CoA + FADH2 + NADH | cytosol | - | fadE24 | -
FAD_8_EXP_21 | CoA + FAD + NAD+ + Tetradecanoyl-CoA (n-C14:0CoA) -> Acetyl-CoA + Dodecanoyl-CoA + FADH2 + NADH | cytosol | - | fadE23 | -
FAD_8_EXP_22 | CoA + FAD + NAD+ + Tetradecanoyl-CoA (n-C14:0CoA) -> Acetyl-CoA + Dodecanoyl-CoA + FADH2 + NADH | cytosol | - | fadE25 | -
FAD_8_EXP_23 | CoA + FAD + NAD+ + Tetradecanoyl-CoA (n-C14:0CoA) -> Acetyl-CoA + Dodecanoyl-CoA + FADH2 + NADH | cytosol | - | fadE26 | -
FAD_8_EXP_24 | CoA + FAD + NAD+ + Tetradecanoyl-CoA (n-C14:0CoA) -> Acetyl-CoA + Dodecanoyl-CoA + FADH2 + NADH | cytosol | - | fadE27 | -
FAD_8_EXP_25 | CoA + FAD + NAD+ + Tetradecanoyl-CoA (n-C14:0CoA) -> Acetyl-CoA + Dodecanoyl-CoA + FADH2 + NADH | cytosol | - | fadE29 | -
FAD_8_EXP_26 | CoA + FAD + NAD+ + Tetradecanoyl-CoA (n-C14:0CoA) -> Acetyl-CoA + Dodecanoyl-CoA + FADH2 + NADH | cytosol | - | fadE28 | -
FAD_8_EXP_27 | CoA + FAD + NAD+ + Tetradecanoyl-CoA (n-C14:0CoA) -> Acetyl-CoA + Dodecanoyl-CoA + FADH2 + NADH | cytosol | - | fadE30 | -
FAD_8_EXP_28 | CoA + FAD + NAD+ + Tetradecanoyl-CoA (n-C14:0CoA) -> Acetyl-CoA + Dodecanoyl-CoA + FADH2 + NADH | cytosol | - | fadE31 | -
FAD_8_EXP_29 | CoA + FAD + NAD+ + Tetradecanoyl-CoA (n-C14:0CoA) -> Acetyl-CoA + Dodecanoyl-CoA + FADH2 + NADH | cytosol | - | fadE32 | -
FAD_8_EXP_3 | CoA + FAD + NAD+ + Tetradecanoyl-CoA (n-C14:0CoA) -> Acetyl-CoA + Dodecanoyl-CoA + FADH2 + NADH | cytosol | - | Rv0215c | -
FAD_8_EXP_30 | CoA + FAD + NAD+ + Tetradecanoyl-CoA (n-C14:0CoA) -> Acetyl-CoA + Dodecanoyl-CoA + FADH2 + NADH | cytosol | - | fadE33 | -
FAD_8_EXP_31 | CoA + FAD + NAD+ + Tetradecanoyl-CoA (n-C14:0CoA) -> Acetyl-CoA + Dodecanoyl-CoA + FADH2 + NADH | cytosol | - | fadE34 | -
FAD_8_EXP_32 | CoA + FAD + NAD+ + Tetradecanoyl-CoA (n-C14:0CoA) -> Acetyl-CoA + Dodecanoyl-CoA + FADH2 + NADH | cytosol | - | fadE36 | -
FAD_8_EXP_33 | CoA + FAD + NAD+ + Tetradecanoyl-CoA (n-C14:0CoA) -> Acetyl-CoA + Dodecanoyl-CoA + FADH2 + NADH | cytosol | - | fadE35 | -
FAD_8_EXP_34 | CoA + FAD + NAD+ + Tetradecanoyl-CoA (n-C14:0CoA) -> Acetyl-CoA + Dodecanoyl-CoA + FADH2 + NADH | cytosol | - | fadE8 | -
FAD_8_EXP_35 | CoA + FAD + NAD+ + Tetradecanoyl-CoA (n-C14:0CoA) -> Acetyl-CoA + Dodecanoyl-CoA + FADH2 + NADH | cytosol | - | fadE19 and echA1 | -
FAD_8_EXP_36 | CoA + FAD + NAD+ + Tetradecanoyl-CoA (n-C14:0CoA) -> Acetyl-CoA + Dodecanoyl-CoA + FADH2 + NADH | cytosol | - | echA2 | -
FAD_8_EXP_37 | CoA + FAD + NAD+ + Tetradecanoyl-CoA (n-C14:0CoA) -> Acetyl-CoA + Dodecanoyl-CoA + FADH2 + NADH | cytosol | - | echA3 | -
FAD_8_EXP_38 | CoA + FAD + NAD+ + Tetradecanoyl-CoA (n-C14:0CoA) -> Acetyl-CoA + Dodecanoyl-CoA + FADH2 + NADH | cytosol | - | echA4 | -
FAD_8_EXP_39 | CoA + FAD + NAD+ + Tetradecanoyl-CoA (n-C14:0CoA) -> Acetyl-CoA + Dodecanoyl-CoA + FADH2 + NADH | cytosol | - | echA5 | -
FAD_8_EXP_4 | CoA + FAD + NAD+ + Tetradecanoyl-CoA (n-C14:0CoA) -> Acetyl-CoA + Dodecanoyl-CoA + FADH2 + NADH | cytosol | - | fadE4 | -
FAD_8_EXP_40 | CoA + FAD + NAD+ + Tetradecanoyl-CoA (n-C14:0CoA) -> Acetyl-CoA + Dodecanoyl-CoA + FADH2 + NADH | cytosol | - | echA7 | -
FAD_8_EXP_41 | CoA + FAD + NAD+ + Tetradecanoyl-CoA (n-C14:0CoA) -> Acetyl-CoA + Dodecanoyl-CoA + FADH2 + NADH | cytosol | - | echA8 | -
FAD_8_EXP_42 | CoA + FAD + NAD+ + Tetradecanoyl-CoA (n-C14:0CoA) -> Acetyl-CoA + Dodecanoyl-CoA + FADH2 + NADH | cytosol | - | echA9 | -
FAD_8_EXP_43 | CoA + FAD + NAD+ + Tetradecanoyl-CoA (n-C14:0CoA) -> Acetyl-CoA + Dodecanoyl-CoA + FADH2 + NADH | cytosol | - | echA11 | -
FAD_8_EXP_44 | CoA + FAD + NAD+ + Tetradecanoyl-CoA (n-C14:0CoA) -> Acetyl-CoA + Dodecanoyl-CoA + FADH2 + NADH | cytosol | - | echA10 | -
FAD_8_EXP_45 | CoA + FAD + NAD+ + Tetradecanoyl-CoA (n-C14:0CoA) -> Acetyl-CoA + Dodecanoyl-CoA + FADH2 + NADH | cytosol | - | echA12 | -
FAD_8_EXP_46 | CoA + FAD + NAD+ + Tetradecanoyl-CoA (n-C14:0CoA) -> Acetyl-CoA + Dodecanoyl-CoA + FADH2 + NADH | cytosol | - | echA13 | -
FAD_8_EXP_47 | CoA + FAD + NAD+ + Tetradecanoyl-CoA (n-C14:0CoA) -> Acetyl-CoA + Dodecanoyl-CoA + FADH2 + NADH | cytosol | - | echA14 | -
FAD_8_EXP_48 | CoA + FAD + NAD+ + Tetradecanoyl-CoA (n-C14:0CoA) -> Acetyl-CoA + Dodecanoyl-CoA + FADH2 + NADH | cytosol | - | echA15 | -
FAD_8_EXP_49 | CoA + FAD + NAD+ + Tetradecanoyl-CoA (n-C14:0CoA) -> Acetyl-CoA + Dodecanoyl-CoA + FADH2 + NADH | cytosol | - | echA16 | -
FAD_8_EXP_5 | CoA + FAD + NAD+ + Tetradecanoyl-CoA (n-C14:0CoA) -> Acetyl-CoA + Dodecanoyl-CoA + FADH2 + NADH | cytosol | - | fadE5 | -
FAD_8_EXP_50 | CoA + FAD + NAD+ + Tetradecanoyl-CoA (n-C14:0CoA) -> Acetyl-CoA + Dodecanoyl-CoA + FADH2 + NADH | cytosol | - | echA17 | -
FAD_8_EXP_51 | CoA + FAD + NAD+ + Tetradecanoyl-CoA (n-C14:0CoA) -> Acetyl-CoA + Dodecanoyl-CoA + FADH2 + NADH | cytosol | - | echA19 | -
FAD_8_EXP_52 | CoA + FAD + NAD+ + Tetradecanoyl-CoA (n-C14:0CoA) -> Acetyl-CoA + Dodecanoyl-CoA + FADH2 + NADH | cytosol | - | echA20 | -
FAD_8_EXP_53 | CoA + FAD + NAD+ + Tetradecanoyl-CoA (n-C14:0CoA) -> Acetyl-CoA + Dodecanoyl-CoA + FADH2 + NADH | cytosol | - | echA21 | -
FAD_8_EXP_54 | CoA + FAD + NAD+ + Tetradecanoyl-CoA (n-C14:0CoA) -> Acetyl-CoA + Dodecanoyl-CoA + FADH2 + NADH | cytosol | - | echA6 | -
FAD_7_EXP_10 | CoA + FAD + Hexadecanoyl-CoA + NAD+ -> Acetyl-CoA + FADH2 + NADH + Tetradecanoyl-CoA (n-C14:0CoA) | cytosol | - | fadE12 | -
FAD_8_EXP_55 | CoA + FAD + NAD+ + Tetradecanoyl-CoA (n-C14:0CoA) -> Acetyl-CoA + Dodecanoyl-CoA + FADH2 + NADH | cytosol | - | Rv3374 | -
FAD_8_EXP_56 | CoA + FAD + NAD+ + Tetradecanoyl-CoA (n-C14:0CoA) -> Acetyl-CoA + Dodecanoyl-CoA + FADH2 + NADH | cytosol | - | echA18 and fadB2 | -
FAD_8_EXP_57 | CoA + FAD + NAD+ + Tetradecanoyl-CoA (n-C14:0CoA) -> Acetyl-CoA + Dodecanoyl-CoA + FADH2 + NADH | cytosol | - | fadB3 | -
FAD_8_EXP_58 | CoA + FAD + NAD+ + Tetradecanoyl-CoA (n-C14:0CoA) -> Acetyl-CoA + Dodecanoyl-CoA + FADH2 + NADH | cytosol | - | fadB5 | -
FAD_8_EXP_59 | CoA + FAD + NAD+ + Tetradecanoyl-CoA (n-C14:0CoA) -> Acetyl-CoA + Dodecanoyl-CoA + FADH2 + NADH | cytosol | - | fadB4 and fadA2 | -
FAD_8_EXP_6 | CoA + FAD + NAD+ + Tetradecanoyl-CoA (n-C14:0CoA) -> Acetyl-CoA + Dodecanoyl-CoA + FADH2 + NADH | cytosol | - | fadE6 | -
FAD_8_EXP_60 | CoA + FAD + NAD+ + Tetradecanoyl-CoA (n-C14:0CoA) -> Acetyl-CoA + Dodecanoyl-CoA + FADH2 + NADH | cytosol | - | fadA3 | -
FAD_8_EXP_61 | CoA + FAD + NAD+ + Tetradecanoyl-CoA (n-C14:0CoA) -> Acetyl-CoA + Dodecanoyl-CoA + FADH2 + NADH | cytosol | - | fadA5 | -
FAD_8_EXP_62 | CoA + FAD + NAD+ + Tetradecanoyl-CoA (n-C14:0CoA) -> Acetyl-CoA + Dodecanoyl-CoA + FADH2 + NADH | cytosol | - | fadA6 | -
FAD_8_EXP_63 | CoA + FAD + NAD+ + Tetradecanoyl-CoA (n-C14:0CoA) -> Acetyl-CoA + Dodecanoyl-CoA + FADH2 + NADH | cytosol | - | fadA4 | -
FAD_8_EXP_64 | CoA + FAD + NAD+ + Tetradecanoyl-CoA (n-C14:0CoA) -> Acetyl-CoA + Dodecanoyl-CoA + FADH2 + NADH | cytosol | - | Rv0859 | -
FAD_8_EXP_7 | CoA + FAD + NAD+ + Tetradecanoyl-CoA (n-C14:0CoA) -> Acetyl-CoA + Dodecanoyl-CoA + FADH2 + NADH | cytosol | - | fadE7 | -
FAD_8_EXP_8 | CoA + FAD + NAD+ + Tetradecanoyl-CoA (n-C14:0CoA) -> Acetyl-CoA + Dodecanoyl-CoA + FADH2 + NADH | cytosol | - | fadE9 | -
FAD_8_EXP_9 | CoA + FAD + NAD+ + Tetradecanoyl-CoA (n-C14:0CoA) -> Acetyl-CoA + Dodecanoyl-CoA + FADH2 + NADH | cytosol | - | fadE10 | -
FAD_7_EXP_11 | CoA + FAD + Hexadecanoyl-CoA + NAD+ -> Acetyl-CoA + FADH2 + NADH + Tetradecanoyl-CoA (n-C14:0CoA) | cytosol | - | fadE13 | -
FAD_7_EXP_12 | CoA + FAD + Hexadecanoyl-CoA + NAD+ -> Acetyl-CoA + FADH2 + NADH + Tetradecanoyl-CoA (n-C14:0CoA) | cytosol | - | mbtN | -
FAD_7_EXP_13 | CoA + FAD + Hexadecanoyl-CoA + NAD+ -> Acetyl-CoA + FADH2 + NADH + Tetradecanoyl-CoA (n-C14:0CoA) | cytosol | - | fadE15 | -
FAD_7_EXP_14 | CoA + FAD + Hexadecanoyl-CoA + NAD+ -> Acetyl-CoA + FADH2 + NADH + Tetradecanoyl-CoA (n-C14:0CoA) | cytosol | - | fadE16 | -
FAD_7_EXP_15 | CoA + FAD + Hexadecanoyl-CoA + NAD+ -> Acetyl-CoA + FADH2 + NADH + Tetradecanoyl-CoA (n-C14:0CoA) | cytosol | - | fadE18 | -
FAD_7_EXP_16 | CoA + FAD + Hexadecanoyl-CoA + NAD+ -> Acetyl-CoA + FADH2 + NADH + Tetradecanoyl-CoA (n-C14:0CoA) | cytosol | - | fadE17 | -
FAD_7_EXP_17 | CoA + FAD + Hexadecanoyl-CoA + NAD+ -> Acetyl-CoA + FADH2 + NADH + Tetradecanoyl-CoA (n-C14:0CoA) | cytosol | - | fadE20 | -
FAD_7_EXP_18 | CoA + FAD + Hexadecanoyl-CoA + NAD+ -> Acetyl-CoA + FADH2 + NADH + Tetradecanoyl-CoA (n-C14:0CoA) | cytosol | - | fadE21 | -
FAD_7_EXP_19 | CoA + FAD + Hexadecanoyl-CoA + NAD+ -> Acetyl-CoA + FADH2 + NADH + Tetradecanoyl-CoA (n-C14:0CoA) | cytosol | - | fadE22 | -
FAD_7_EXP_2 | CoA + FAD + Hexadecanoyl-CoA + NAD+ -> Acetyl-CoA + FADH2 + NADH + Tetradecanoyl-CoA (n-C14:0CoA) | cytosol | - | fadE2 | -
FAD_7_EXP_20 | CoA + FAD + Hexadecanoyl-CoA + NAD+ -> Acetyl-CoA + FADH2 + NADH + Tetradecanoyl-CoA (n-C14:0CoA) | cytosol | - | fadE24 | -
FAD_7_EXP_21 | CoA + FAD + Hexadecanoyl-CoA + NAD+ -> Acetyl-CoA + FADH2 + NADH + Tetradecanoyl-CoA (n-C14:0CoA) | cytosol | - | fadE23 | -
FAD_7_EXP_22 | CoA + FAD + Hexadecanoyl-CoA + NAD+ -> Acetyl-CoA + FADH2 + NADH + Tetradecanoyl-CoA (n-C14:0CoA) | cytosol | - | fadE25 | -
FAD_7_EXP_23 | CoA + FAD + Hexadecanoyl-CoA + NAD+ -> Acetyl-CoA + FADH2 + NADH + Tetradecanoyl-CoA (n-C14:0CoA) | cytosol | - | fadE26 | -
FAD_7_EXP_24 | CoA + FAD + Hexadecanoyl-CoA + NAD+ -> Acetyl-CoA + FADH2 + NADH + Tetradecanoyl-CoA (n-C14:0CoA) | cytosol | - | fadE27 | -
FAD_7_EXP_25 | CoA + FAD + Hexadecanoyl-CoA + NAD+ -> Acetyl-CoA + FADH2 + NADH + Tetradecanoyl-CoA (n-C14:0CoA) | cytosol | - | fadE29 | -
FAD_7_EXP_26 | CoA + FAD + Hexadecanoyl-CoA + NAD+ -> Acetyl-CoA + FADH2 + NADH + Tetradecanoyl-CoA (n-C14:0CoA) | cytosol | - | fadE28 | -
FAD_7_EXP_27 | CoA + FAD + Hexadecanoyl-CoA + NAD+ -> Acetyl-CoA + FADH2 + NADH + Tetradecanoyl-CoA (n-C14:0CoA) | cytosol | - | fadE30 | -
FAD_7_EXP_28 | CoA + FAD + Hexadecanoyl-CoA + NAD+ -> Acetyl-CoA + FADH2 + NADH + Tetradecanoyl-CoA (n-C14:0CoA) | cytosol | - | fadE31 | -
FAD_7_EXP_29 | CoA + FAD + Hexadecanoyl-CoA + NAD+ -> Acetyl-CoA + FADH2 + NADH + Tetradecanoyl-CoA (n-C14:0CoA) | cytosol | - | fadE32 | -
FAD_7_EXP_3 | CoA + FAD + Hexadecanoyl-CoA + NAD+ -> Acetyl-CoA + FADH2 + NADH + Tetradecanoyl-CoA (n-C14:0CoA) | cytosol | - | Rv0215c | -
FAD_7_EXP_30 | CoA + FAD + Hexadecanoyl-CoA + NAD+ -> Acetyl-CoA + FADH2 + NADH + Tetradecanoyl-CoA (n-C14:0CoA) | cytosol | - | fadE33 | -
FAD_7_EXP_31 | CoA + FAD + Hexadecanoyl-CoA + NAD+ -> Acetyl-CoA + FADH2 + NADH + Tetradecanoyl-CoA (n-C14:0CoA) | cytosol | - | fadE34 | -
FAD_7_EXP_32 | CoA + FAD + Hexadecanoyl-CoA + NAD+ -> Acetyl-CoA + FADH2 + NADH + Tetradecanoyl-CoA (n-C14:0CoA) | cytosol | - | fadE36 | -
FAD_7_EXP_33 | CoA + FAD + Hexadecanoyl-CoA + NAD+ -> Acetyl-CoA + FADH2 + NADH + Tetradecanoyl-CoA (n-C14:0CoA) | cytosol | - | fadE35 | -
FAD_7_EXP_34 | CoA + FAD + Hexadecanoyl-CoA + NAD+ -> Acetyl-CoA + FADH2 + NADH + Tetradecanoyl-CoA (n-C14:0CoA) | cytosol | - | fadE8 | -
FAD_7_EXP_35 | CoA + FAD + Hexadecanoyl-CoA + NAD+ -> Acetyl-CoA + FADH2 + NADH + Tetradecanoyl-CoA (n-C14:0CoA) | cytosol | - | fadE19 and echA1 | -
FAD_7_EXP_36 | CoA + FAD + Hexadecanoyl-CoA + NAD+ -> Acetyl-CoA + FADH2 + NADH + Tetradecanoyl-CoA (n-C14:0CoA) | cytosol | - | echA2 | -
FAD_7_EXP_37 | CoA + FAD + Hexadecanoyl-CoA + NAD+ -> Acetyl-CoA + FADH2 + NADH + Tetradecanoyl-CoA (n-C14:0CoA) | cytosol | - | echA3 | -
FAD_7_EXP_38 | CoA + FAD + Hexadecanoyl-CoA + NAD+ -> Acetyl-CoA + FADH2 + NADH + Tetradecanoyl-CoA (n-C14:0CoA) | cytosol | - | echA4 | -
FAD_7_EXP_39 | CoA + FAD + Hexadecanoyl-CoA + NAD+ -> Acetyl-CoA + FADH2 + NADH + Tetradecanoyl-CoA (n-C14:0CoA) | cytosol | - | echA5 | -
FAD_7_EXP_4 | CoA + FAD + Hexadecanoyl-CoA + NAD+ -> Acetyl-CoA + FADH2 + NADH + Tetradecanoyl-CoA (n-C14:0CoA) | cytosol | - | fadE4 | -
FAD_7_EXP_40 | CoA + FAD + Hexadecanoyl-CoA + NAD+ -> Acetyl-CoA + FADH2 + NADH + Tetradecanoyl-CoA (n-C14:0CoA) | cytosol | - | echA7 | -
FAD_7_EXP_41 | CoA + FAD + Hexadecanoyl-CoA + NAD+ -> Acetyl-CoA + FADH2 + NADH + Tetradecanoyl-CoA (n-C14:0CoA) | cytosol | - | echA8 | -
FAD_7_EXP_42 | CoA + FAD + Hexadecanoyl-CoA + NAD+ -> Acetyl-CoA + FADH2 + NADH + Tetradecanoyl-CoA (n-C14:0CoA) | cytosol | - | echA9 | -
FAD_7_EXP_43 | CoA + FAD + Hexadecanoyl-CoA + NAD+ -> Acetyl-CoA + FADH2 + NADH + Tetradecanoyl-CoA (n-C14:0CoA) | cytosol | - | echA11 | -
FAD_7_EXP_44 | CoA + FAD + Hexadecanoyl-CoA + NAD+ -> Acetyl-CoA + FADH2 + NADH + Tetradecanoyl-CoA (n-C14:0CoA) | cytosol | - | echA10 | -
FAD_7_EXP_45 | CoA + FAD + Hexadecanoyl-CoA + NAD+ -> Acetyl-CoA + FADH2 + NADH + Tetradecanoyl-CoA (n-C14:0CoA) | cytosol | - | echA12 | -
FAD_7_EXP_46 | CoA + FAD + Hexadecanoyl-CoA + NAD+ -> Acetyl-CoA + FADH2 + NADH + Tetradecanoyl-CoA (n-C14:0CoA) | cytosol | - | echA13 | -
FAD_7_EXP_47 | CoA + FAD + Hexadecanoyl-CoA + NAD+ -> Acetyl-CoA + FADH2 + NADH + Tetradecanoyl-CoA (n-C14:0CoA) | cytosol | - | echA14 | -
FAD_7_EXP_48 | CoA + FAD + Hexadecanoyl-CoA + NAD+ -> Acetyl-CoA + FADH2 + NADH + Tetradecanoyl-CoA (n-C14:0CoA) | cytosol | - | echA15 | -
FAD_7_EXP_49 | CoA + FAD + Hexadecanoyl-CoA + NAD+ -> Acetyl-CoA + FADH2 + NADH + Tetradecanoyl-CoA (n-C14:0CoA) | cytosol | - | echA16 | -
FAD_7_EXP_5 | CoA + FAD + Hexadecanoyl-CoA + NAD+ -> Acetyl-CoA + FADH2 + NADH + Tetradecanoyl-CoA (n-C14:0CoA) | cytosol | - | fadE5 | -
FAD_7_EXP_50 | CoA + FAD + Hexadecanoyl-CoA + NAD+ -> Acetyl-CoA + FADH2 + NADH + Tetradecanoyl-CoA (n-C14:0CoA) | cytosol | - | echA17 | -
FAD_7_EXP_51 | CoA + FAD + Hexadecanoyl-CoA + NAD+ -> Acetyl-CoA + FADH2 + NADH + Tetradecanoyl-CoA (n-C14:0CoA) | cytosol | - | echA19 | -
FAD_7_EXP_52 | CoA + FAD + Hexadecanoyl-CoA + NAD+ -> Acetyl-CoA + FADH2 + NADH + Tetradecanoyl-CoA (n-C14:0CoA) | cytosol | - | echA20 | -
FAD_7_EXP_53 | CoA + FAD + Hexadecanoyl-CoA + NAD+ -> Acetyl-CoA + FADH2 + NADH + Tetradecanoyl-CoA (n-C14:0CoA) | cytosol | - | echA21 | -
FAD_7_EXP_54 | CoA + FAD + Hexadecanoyl-CoA + NAD+ -> Acetyl-CoA + FADH2 + NADH + Tetradecanoyl-CoA (n-C14:0CoA) | cytosol | - | echA6 | -
FAD_6_EXP_10 | CoA + FAD + NAD+ + Octadecanoyl-CoA -> Acetyl-CoA + FADH2 + Hexadecanoyl-CoA + NADH | cytosol | - | fadE12 | -
FAD_7_EXP_55 | CoA + FAD + Hexadecanoyl-CoA + NAD+ -> Acetyl-CoA + FADH2 + NADH + Tetradecanoyl-CoA (n-C14:0CoA) | cytosol | - | Rv3374 | -
FAD_7_EXP_56 | CoA + FAD + Hexadecanoyl-CoA + NAD+ -> Acetyl-CoA + FADH2 + NADH + Tetradecanoyl-CoA (n-C14:0CoA) | cytosol | - | echA18 and fadB2 | -
FAD_7_EXP_57 | CoA + FAD + Hexadecanoyl-CoA + NAD+ -> Acetyl-CoA + FADH2 + NADH + Tetradecanoyl-CoA (n-C14:0CoA) | cytosol | - | fadB3 | -
FAD_7_EXP_58 | CoA + FAD + Hexadecanoyl-CoA + NAD+ -> Acetyl-CoA + FADH2 + NADH + Tetradecanoyl-CoA (n-C14:0CoA) | cytosol | - | fadB5 | -
FAD_7_EXP_59 | CoA + FAD + Hexadecanoyl-CoA + NAD+ -> Acetyl-CoA + FADH2 + NADH + Tetradecanoyl-CoA (n-C14:0CoA) | cytosol | - | fadB4 and fadA2 | -
FAD_7_EXP_6 | CoA + FAD + Hexadecanoyl-CoA + NAD+ -> Acetyl-CoA + FADH2 + NADH + Tetradecanoyl-CoA (n-C14:0CoA) | cytosol | - | fadE6 | -
FAD_7_EXP_60 | CoA + FAD + Hexadecanoyl-CoA + NAD+ -> Acetyl-CoA + FADH2 + NADH + Tetradecanoyl-CoA (n-C14:0CoA) | cytosol | - | fadA3 | -
FAD_7_EXP_61 | CoA + FAD + Hexadecanoyl-CoA + NAD+ -> Acetyl-CoA + FADH2 + NADH + Tetradecanoyl-CoA (n-C14:0CoA) | cytosol | - | fadA5 | -
FAD_7_EXP_62 | CoA + FAD + Hexadecanoyl-CoA + NAD+ -> Acetyl-CoA + FADH2 + NADH + Tetradecanoyl-CoA (n-C14:0CoA) | cytosol | - | fadA6 | -
FAD_7_EXP_63 | CoA + FAD + Hexadecanoyl-CoA + NAD+ -> Acetyl-CoA + FADH2 + NADH + Tetradecanoyl-CoA (n-C14:0CoA) | cytosol | - | fadA4 | -
FAD_7_EXP_64 | CoA + FAD + Hexadecanoyl-CoA + NAD+ -> Acetyl-CoA + FADH2 + NADH + Tetradecanoyl-CoA (n-C14:0CoA) | cytosol | - | Rv0859 | -
FAD_7_EXP_7 | CoA + FAD + Hexadecanoyl-CoA + NAD+ -> Acetyl-CoA + FADH2 + NADH + Tetradecanoyl-CoA (n-C14:0CoA) | cytosol | - | fadE7 | -
FAD_7_EXP_8 | CoA + FAD + Hexadecanoyl-CoA + NAD+ -> Acetyl-CoA + FADH2 + NADH + Tetradecanoyl-CoA (n-C14:0CoA) | cytosol | - | fadE9 | -
FAD_7_EXP_9 | CoA + FAD + Hexadecanoyl-CoA + NAD+ -> Acetyl-CoA + FADH2 + NADH + Tetradecanoyl-CoA (n-C14:0CoA) | cytosol | - | fadE10 | -
FAD_6_EXP_11 | CoA + FAD + NAD+ + Octadecanoyl-CoA -> Acetyl-CoA + FADH2 + Hexadecanoyl-CoA + NADH | cytosol | - | fadE13 | -
FAD_6_EXP_12 | CoA + FAD + NAD+ + Octadecanoyl-CoA -> Acetyl-CoA + FADH2 + Hexadecanoyl-CoA + NADH | cytosol | - | mbtN | -
FAD_6_EXP_13 | CoA + FAD + NAD+ + Octadecanoyl-CoA -> Acetyl-CoA + FADH2 + Hexadecanoyl-CoA + NADH | cytosol | - | fadE15 | -
FAD_6_EXP_14 | CoA + FAD + NAD+ + Octadecanoyl-CoA -> Acetyl-CoA + FADH2 + Hexadecanoyl-CoA + NADH | cytosol | - | fadE16 | -
FAD_6_EXP_15 | CoA + FAD + NAD+ + Octadecanoyl-CoA -> Acetyl-CoA + FADH2 + Hexadecanoyl-CoA + NADH | cytosol | - | fadE18 | -
FAD_6_EXP_16 | CoA + FAD + NAD+ + Octadecanoyl-CoA -> Acetyl-CoA + FADH2 + Hexadecanoyl-CoA + NADH | cytosol | - | fadE17 | -
FAD_6_EXP_17 | CoA + FAD + NAD+ + Octadecanoyl-CoA -> Acetyl-CoA + FADH2 + Hexadecanoyl-CoA + NADH | cytosol | - | fadE20 | -
FAD_6_EXP_18 | CoA + FAD + NAD+ + Octadecanoyl-CoA -> Acetyl-CoA + FADH2 + Hexadecanoyl-CoA + NADH | cytosol | - | fadE21 | -
FAD_6_EXP_19 | CoA + FAD + NAD+ + Octadecanoyl-CoA -> Acetyl-CoA + FADH2 + Hexadecanoyl-CoA + NADH | cytosol | - | fadE22 | -
FAD_6_EXP_2 | CoA + FAD + NAD+ + Octadecanoyl-CoA -> Acetyl-CoA + FADH2 + Hexadecanoyl-CoA + NADH | cytosol | - | fadE2 | -
FAD_6_EXP_20 | CoA + FAD + NAD+ + Octadecanoyl-CoA -> Acetyl-CoA + FADH2 + Hexadecanoyl-CoA + NADH | cytosol | - | fadE24 | -
FAD_6_EXP_21 | CoA + FAD + NAD+ + Octadecanoyl-CoA -> Acetyl-CoA + FADH2 + Hexadecanoyl-CoA + NADH | cytosol | - | fadE23 | -
FAD_6_EXP_22 | CoA + FAD + NAD+ + Octadecanoyl-CoA -> Acetyl-CoA + FADH2 + Hexadecanoyl-CoA + NADH | cytosol | - | fadE25 | -
FAD_6_EXP_23 | CoA + FAD + NAD+ + Octadecanoyl-CoA -> Acetyl-CoA + FADH2 + Hexadecanoyl-CoA + NADH | cytosol | - | fadE26 | -
FAD_6_EXP_24 | CoA + FAD + NAD+ + Octadecanoyl-CoA -> Acetyl-CoA + FADH2 + Hexadecanoyl-CoA + NADH | cytosol | - | fadE27 | -
FAD_6_EXP_25 | CoA + FAD + NAD+ + Octadecanoyl-CoA -> Acetyl-CoA + FADH2 + Hexadecanoyl-CoA + NADH | cytosol | - | fadE29 | -
FAD_6_EXP_26 | CoA + FAD + NAD+ + Octadecanoyl-CoA -> Acetyl-CoA + FADH2 + Hexadecanoyl-CoA + NADH | cytosol | - | fadE28 | -
FAD_6_EXP_27 | CoA + FAD + NAD+ + Octadecanoyl-CoA -> Acetyl-CoA + FADH2 + Hexadecanoyl-CoA + NADH | cytosol | - | fadE30 | -
FAD_6_EXP_28 | CoA + FAD + NAD+ + Octadecanoyl-CoA -> Acetyl-CoA + FADH2 + Hexadecanoyl-CoA + NADH | cytosol | - | fadE31 | -
FAD_6_EXP_29 | CoA + FAD + NAD+ + Octadecanoyl-CoA -> Acetyl-CoA + FADH2 + Hexadecanoyl-CoA + NADH | cytosol | - | fadE32 | -
FAD_6_EXP_3 | CoA + FAD + NAD+ + Octadecanoyl-CoA -> Acetyl-CoA + FADH2 + Hexadecanoyl-CoA + NADH | cytosol | - | Rv0215c | -
FAD_6_EXP_30 | CoA + FAD + NAD+ + Octadecanoyl-CoA -> Acetyl-CoA + FADH2 + Hexadecanoyl-CoA + NADH | cytosol | - | fadE33 | -
FAD_6_EXP_31 | CoA + FAD + NAD+ + Octadecanoyl-CoA -> Acetyl-CoA + FADH2 + Hexadecanoyl-CoA + NADH | cytosol | - | fadE34 | -
FAD_6_EXP_32 | CoA + FAD + NAD+ + Octadecanoyl-CoA -> Acetyl-CoA + FADH2 + Hexadecanoyl-CoA + NADH | cytosol | - | fadE36 | -
FAD_6_EXP_33 | CoA + FAD + NAD+ + Octadecanoyl-CoA -> Acetyl-CoA + FADH2 + Hexadecanoyl-CoA + NADH | cytosol | - | fadE35 | -
FAD_6_EXP_34 | CoA + FAD + NAD+ + Octadecanoyl-CoA -> Acetyl-CoA + FADH2 + Hexadecanoyl-CoA + NADH | cytosol | - | fadE8 | -
FAD_6_EXP_35 | CoA + FAD + NAD+ + Octadecanoyl-CoA -> Acetyl-CoA + FADH2 + Hexadecanoyl-CoA + NADH | cytosol | - | fadE19 and echA1 | -
FAD_6_EXP_36 | CoA + FAD + NAD+ + Octadecanoyl-CoA -> Acetyl-CoA + FADH2 + Hexadecanoyl-CoA + NADH | cytosol | - | echA2 | -
FAD_6_EXP_37 | CoA + FAD + NAD+ + Octadecanoyl-CoA -> Acetyl-CoA + FADH2 + Hexadecanoyl-CoA + NADH | cytosol | - | echA3 | -
FAD_6_EXP_38 | CoA + FAD + NAD+ + Octadecanoyl-CoA -> Acetyl-CoA + FADH2 + Hexadecanoyl-CoA + NADH | cytosol | - | echA4 | -
FAD_6_EXP_39 | CoA + FAD + NAD+ + Octadecanoyl-CoA -> Acetyl-CoA + FADH2 + Hexadecanoyl-CoA + NADH | cytosol | - | echA5 | -
FAD_6_EXP_4 | CoA + FAD + NAD+ + Octadecanoyl-CoA -> Acetyl-CoA + FADH2 + Hexadecanoyl-CoA + NADH | cytosol | - | fadE4 | -
FAD_6_EXP_40 | CoA + FAD + NAD+ + Octadecanoyl-CoA -> Acetyl-CoA + FADH2 + Hexadecanoyl-CoA + NADH | cytosol | - | echA7 | -
FAD_6_EXP_41 | CoA + FAD + NAD+ + Octadecanoyl-CoA -> Acetyl-CoA + FADH2 + Hexadecanoyl-CoA + NADH | cytosol | - | echA8 | -
FAD_6_EXP_42 | CoA + FAD + NAD+ + Octadecanoyl-CoA -> Acetyl-CoA + FADH2 + Hexadecanoyl-CoA + NADH | cytosol | - | echA9 | -
FAD_6_EXP_43 | CoA + FAD + NAD+ + Octadecanoyl-CoA -> Acetyl-CoA + FADH2 + Hexadecanoyl-CoA + NADH | cytosol | - | echA11 | -
FAD_6_EXP_44 | CoA + FAD + NAD+ + Octadecanoyl-CoA -> Acetyl-CoA + FADH2 + Hexadecanoyl-CoA + NADH | cytosol | - | echA10 | -
FAD_6_EXP_45 | CoA + FAD + NAD+ + Octadecanoyl-CoA -> Acetyl-CoA + FADH2 + Hexadecanoyl-CoA + NADH | cytosol | - | echA12 | -
FAD_6_EXP_46 | CoA + FAD + NAD+ + Octadecanoyl-CoA -> Acetyl-CoA + FADH2 + Hexadecanoyl-CoA + NADH | cytosol | - | echA13 | -
FAD_6_EXP_47 | CoA + FAD + NAD+ + Octadecanoyl-CoA -> Acetyl-CoA + FADH2 + Hexadecanoyl-CoA + NADH | cytosol | - | echA14 | -
FAD_6_EXP_48 | CoA + FAD + NAD+ + Octadecanoyl-CoA -> Acetyl-CoA + FADH2 + Hexadecanoyl-CoA + NADH | cytosol | - | echA15 | -
FAD_6_EXP_49 | CoA + FAD + NAD+ + Octadecanoyl-CoA -> Acetyl-CoA + FADH2 + Hexadecanoyl-CoA + NADH | cytosol | - | echA16 | -
FAD_6_EXP_5 | CoA + FAD + NAD+ + Octadecanoyl-CoA -> Acetyl-CoA + FADH2 + Hexadecanoyl-CoA + NADH | cytosol | - | fadE5 | -
FAD_6_EXP_50 | CoA + FAD + NAD+ + Octadecanoyl-CoA -> Acetyl-CoA + FADH2 + Hexadecanoyl-CoA + NADH | cytosol | - | echA17 | -
FAD_6_EXP_51 | CoA + FAD + NAD+ + Octadecanoyl-CoA -> Acetyl-CoA + FADH2 + Hexadecanoyl-CoA + NADH | cytosol | - | echA19 | -
FAD_6_EXP_52 | CoA + FAD + NAD+ + Octadecanoyl-CoA -> Acetyl-CoA + FADH2 + Hexadecanoyl-CoA + NADH | cytosol | - | echA20 | -
FAD_6_EXP_53 | CoA + FAD + NAD+ + Octadecanoyl-CoA -> Acetyl-CoA + FADH2 + Hexadecanoyl-CoA + NADH | cytosol | - | echA21 | -
FAD_6_EXP_54 | CoA + FAD + NAD+ + Octadecanoyl-CoA -> Acetyl-CoA + FADH2 + Hexadecanoyl-CoA + NADH | cytosol | - | echA6 | -
FAD_5_EXP_10 | CoA + 1-eicosanoyl-CoA + FAD + NAD+ -> Acetyl-CoA + FADH2 + NADH + Octadecanoyl-CoA | cytosol | - | fadE12 | -
FAD_6_EXP_55 | CoA + FAD + NAD+ + Octadecanoyl-CoA -> Acetyl-CoA + FADH2 + Hexadecanoyl-CoA + NADH | cytosol | - | Rv3374 | -
FAD_6_EXP_56 | CoA + FAD + NAD+ + Octadecanoyl-CoA -> Acetyl-CoA + FADH2 + Hexadecanoyl-CoA + NADH | cytosol | - | echA18 and fadB2 | -
FAD_6_EXP_57 | CoA + FAD + NAD+ + Octadecanoyl-CoA -> Acetyl-CoA + FADH2 + Hexadecanoyl-CoA + NADH | cytosol | - | fadB3 | -
FAD_6_EXP_58 | CoA + FAD + NAD+ + Octadecanoyl-CoA -> Acetyl-CoA + FADH2 + Hexadecanoyl-CoA + NADH | cytosol | - | fadB5 | -
FAD_6_EXP_59 | CoA + FAD + NAD+ + Octadecanoyl-CoA -> Acetyl-CoA + FADH2 + Hexadecanoyl-CoA + NADH | cytosol | - | fadB4 and fadA2 | -
FAD_6_EXP_6 | CoA + FAD + NAD+ + Octadecanoyl-CoA -> Acetyl-CoA + FADH2 + Hexadecanoyl-CoA + NADH | cytosol | - | fadE6 | -
FAD_6_EXP_60 | CoA + FAD + NAD+ + Octadecanoyl-CoA -> Acetyl-CoA + FADH2 + Hexadecanoyl-CoA + NADH | cytosol | - | fadA3 | -
FAD_6_EXP_61 | CoA + FAD + NAD+ + Octadecanoyl-CoA -> Acetyl-CoA + FADH2 + Hexadecanoyl-CoA + NADH | cytosol | - | fadA5 | -
FAD_6_EXP_62 | CoA + FAD + NAD+ + Octadecanoyl-CoA -> Acetyl-CoA + FADH2 + Hexadecanoyl-CoA + NADH | cytosol | - | fadA6 | -